# Sulfur relay system - Microbacterium sp. 1.5R
KEGG pathway micr04122
Organism: Microbacterium sp. 1.5R (Prokaryotes > Bacteria > Actinomycetota > Microbacterium)
Genes are placed on KEGG's reference pathway by orthology. The organism may not use every step.
Class: Genetic Information Processing > Folding, sorting and degradation

[Interactions and regulation (reference wiring, genes placed by orthology)]
* BMW26_05515 [iscS]/BMW26_07995 [iscS] activates BMW26_08920 [TST]/BMW26_16845 [TST].
* BMW26_01770 [moaD] binds BMW26_01785 [moeZR].
* BMW26_01770 [moaD] activates BMW26_01765 [MOCS2B].
* BMW26_05515 [iscS]/BMW26_07995 [iscS] activates BMW26_01785 [moeZR].

[Genes]
* BMW26_05515: cysteine desulfurase [K04487; EC 2.8.1.7]
* BMW26_07995: cysteine desulfurase NifS [K04487; EC 2.8.1.7]
* BMW26_08920: sulfurtransferase [K01011; EC 2.8.1.1, 2.8.1.2]
* BMW26_16845: sulfurtransferase [K01011; EC 2.8.1.1, 2.8.1.2]
* BMW26_08000: tRNA 2-thiouridine(34) synthase MnmA [K00566; EC 2.8.1.13]
* BMW26_01765: molybdenum cofactor biosynthesis protein MoaE [K03635; EC 2.8.1.12]
* BMW26_01810: cyclic pyranopterin phosphate synthase [K03639; EC 4.1.99.22]
* BMW26_01770: molybdopterin synthase sulfur carrier subunit [K03636]
* BMW26_01785: molybdopterin biosynthesis protein MoeB [K21147; EC 2.7.7.80, 2.7.7.-, 2.8.1.11, 2.8.1.-]
* BMW26_01775: molybdenum cofactor biosynthesis protein C [K03637; EC 4.6.1.17]
